A KEGG organism pathway
Organism: Massilia sp. NR 4-1 (Prokaryotes > Bacteria > Betaproteobacteria > Massilia)
The steps and any description are KEGG's general ones. This genome's genes are matched to them by orthology.

[Reaction sequence 1]
1) L-Tryptophan => IPA imine. L-Tryptophan + Oxygen <=> IPA imine + Hydrogen peroxide (R11119, EC 1.4.3.-). Catalysed by tryptophan oxidase VioA: ACZ75_19220.
2) IPA imine => Protodeoxyviolaceinic acid. 2 IPA imine <=> Protodeoxyviolaceinic acid (R11131). Catalysed by violacein biosynthesis protein VioB: ACZ75_19215; violacein biosynthesis protein VioE: ACZ75_19200.
3) Protodeoxyviolaceinic acid => Protoviolaceinic acid. Protodeoxyviolaceinic acid + NADPH + Oxygen + H+ <=> Protoviolaceinic acid + NADP+ + H2O (R11134, EC 1.14.13.217). Catalysed by protodeoxyviolaceinate monooxygenase: ACZ75_19205.
4) Protoviolaceinic acid <=> Violaceinic acid. Protoviolaceinic acid + Oxygen + NADPH + H+ <=> Violaceinic acid + NADP+ + H2O (R11135, EC 1.14.13.224). Catalysed by violacein synthase: ACZ75_19210.
5) Violaceinic acid => Violacein. Violaceinic acid + Oxygen <=> Violacein + CO2 + H2O (R11136). Non-enzymatic.

[Further reactions]
Protodeoxyviolaceinic acid <=> Deoxyviolaceinic acid. Protodeoxyviolaceinic acid + Oxygen + NADPH + H+ <=> Deoxyviolaceinic acid + NADP+ + H2O (R11132, EC 1.14.13.224). Catalysed by violacein synthase: ACZ75_19210.
Protodeoxyviolaceinic acid => Protoviolaceinic acid. Protodeoxyviolaceinic acid + NADH + H+ + Oxygen <=> Protoviolaceinic acid + NAD+ + H2O (R11158, EC 1.14.13.217). Catalysed by protodeoxyviolaceinate monooxygenase: ACZ75_19205.
Protoviolaceinic acid <=> Violaceinic acid. Protoviolaceinic acid + Oxygen + NADH + H+ <=> Violaceinic acid + NAD+ + H2O (R11373, EC 1.14.13.224). Catalysed by violacein synthase: ACZ75_19210.
Protodeoxyviolaceinic acid <=> Deoxyviolaceinic acid. Protodeoxyviolaceinic acid + Oxygen + NADH + H+ <=> Deoxyviolaceinic acid + NAD+ + H2O (R11374, EC 1.14.13.224). Catalysed by violacein synthase: ACZ75_19210.

This pathway is Staurosporine biosynthesis - Massilia sp. NR 4-1.
KEGG pathway mnr00404
Class: Metabolism > Biosynthesis of other secondary metabolites

[Modules complete in this genome]
Violacein biosynthesis, tryptophan => violacein (M00808)
